metaCycRxns (SysBioChalmers/RAVEN): 4-sulfocatechol degradation
Organism: an organism or community that the file does not name
4 reactions.

1. rxn03590, EC 1.13.11.3
   4-Sulfocatechol + O2 -> 3-Sulfomuconate + 2 H+

2. 4-Sulfolactone lyase
   3-Sulfomuconate + H+ -> 4-Sulfolactone

3. rxn03720, EC 3.1.1.92
   4-Sulfolactone + H2O -> Maleylacetate + 2 H+ + Sulfite

4. 3-oxoadipate:NAD+ oxidoreductase, EC 1.3.1.32
   Maleylacetate + NADH-P-OR-NOP + H+ -> 3-Oxoadipate + NAD(P)+